hydrogen sulfide biosynthesis II (mammalian) in an organism or community that the file does not name
Subsystem of Muricauda_eckloniae (AuReMe/HoloInteract), a genome-scale metabolic model of an organism or community that the file does not name. It holds 4 reactions and 4 genes.
The model file names no subsystems; reactions are grouped by the subsystem or pathway that their identifiers have in BiGG, VMH, KEGG or MetaCyc, so a group may be only a fragment of its pathway.

reaction | equation | compartment | EC | gene rule | PMID
LCYSDESULF-RXN: L-Cysteine L-homocysteine-lyase (deaminating) | L-cysteine + H2O → pyruvate + hydrogen sulfide + ammonium | cytosol | - | BSI__Clin_U_DA1__k141_119494_68 | -
RXN-19038: L-Serine hydro-lyase (adding homocysteine) | L-cysteine + H2O ⇌ L-serine + hydrogen sulfide | cytosol | - | (BSI__Clin_U_DA1__k141_194361_148) or (BSI__Clin_U_DA1__k141_17063_37) or (BSI__Clin_U_DA1__k141_194361_313) | -
RXN66-562 | L-cysteine + L-homocysteine → L-cystathionine + hydrogen sulfide | cytosol | - | (BSI__Clin_U_DA1__k141_194361_148) or (BSI__Clin_U_DA1__k141_17063_37) or (BSI__Clin_U_DA1__k141_194361_313) | -
RXN66-534 | 2 L-cysteine → lanthionine + hydrogen sulfide | cytosol | - | (BSI__Clin_U_DA1__k141_194361_148) or (BSI__Clin_U_DA1__k141_17063_37) or (BSI__Clin_U_DA1__k141_194361_313) | -

Genes: BSI__Clin_U_DA1__k141_119494_68, BSI__Clin_U_DA1__k141_194361_148, BSI__Clin_U_DA1__k141_17063_37, BSI__Clin_U_DA1__k141_194361_313